Organism: Bradyrhizobium japonicum USDA 6
Category: Metabolite Pathway / Metabolic
Propagated by homology from SMP0001000

Description:
Histidine biosynthesis starts with a product of PRPP biosynthesis pathway, phosphoribosyl pyrophosphate which interacts with a hydrogen ion through an ATP phosphoribosyltransferase resulting in an pyrophosphate and a phosphoribosyl-ATP. The phosphoribosyl-ATP interacts with water through a phosphoribosyl-AMP cyclohydrolase / phosphoribosyl-ATP pyrophosphatase resulting in the release of pyrophosphate, hydrogen ion and a phosphoribosyl-AMP. The same enzyme proceeds to interact with phosphoribosyl-AMP and water resulting in a 1-(5'-Phosphoribosyl)-5-amino-4-imidazolecarboxamide. The product is then isomerized by a N-(5'-phospho-L-ribosyl-formimino)-5-amino-1-(5'-phosphoribosyl)-4-imidazolecarboxamide isomerase resulting in a PhosphoribosylformiminoAICAR-phosphate, which reacts with L-glutamine through an imidazole glycerol phosphate synthase resulting in a L-glutamic acid, hydrogen ion, 5-aminoimidazole-4-carboxamide and a D-erythro-imidazole-glycerol-phosphate. D-erythro-imidazole-glycerol-phosphate reacts with a imidazoleglycerol-phosphate dehydratase / histidinol-phosphatase, dehydrating the compound and resulting in a imidazole acetol-phosphate. Next, imidazole acetol-phosphate reacts with L-glutamic acid through a histidinol-phosphate aminotransferase, releasing oxoglutaric acid and L-histidinol-phosphate. The latter compound interacts with water and a imidazoleglycerol-phosphate dehydratase / histidinol-phosphatase resulting in L-histidinol and phosphate. L-histidinol interacts with a NAD-driven histidinol dehydrogenase resulting in a Histidinal. Histidinal in turn reacts with water in a NAD driven histidinal dehydrogenase resulting in L-Histidine. L-Histidine then represses ATP phosphoribosyltransferase, regulation its own biosynthesis.

Pathway: Secondary Metabolites: Histidine Biosynthesis (SMP0467612)